One subsystem of AGORA2 Escherichia coli KTE48, a genome-scale metabolic model of Escherichia coli KTE48, version 2.01: 6 reactions and 6 genes.

1. UDP-apiose:apigenin 7-O-beta-D-glucoside 2-O-beta-D-apiofuranosyltransferase
   Apigenin 7-O-beta-D-glucoside + UDP-apiose <-> Apigenin 7-O-[beta-D-apiosyl-(1->2)-beta-D-glucoside] + H+ + UDP  (cytosol)
   Genes: A1S5_RS17165

2. ATP:L-arabinose 1-phosphotransferase
   L-arabinose + ATP <-> ADP + beta-L-Arabinose 1-phosphate  (cytosol)
   Genes: A1S5_RS21725 or WP_000144049.1

3. a-galactosidase (melibiose), EC 3.2.1.22
   H2O + Melibiose -> D-Galactose + D-glucose  (cytosol)
   Genes: A1S5_RS20455

4. a-galactosidase (stachyose), EC 3.2.1.22
   H2O + Stachyose <-> D-Galactose + Raffinose  (cytosol)
   Genes: A1S5_RS20455

5. Raffinose galactohydrolase, EC 3.2.1.22
   H2O + Raffinose -> D-Galactose + Sucrose  (cytosol)
   Genes: A1S5_RS20455

6. sucrose hydrolyzing enzyme, EC 3.2.1.26
   H2O + Sucrose -> D-Fructose + D-glucose  (cytosol)
   Genes: A1S5_RS15390 or WP_000649004.1

Subsystem: Plant polysaccharide degradation